One subsystem of Aliivibrio_sp_A31_bc75_testmultiplegenomes (TheMEMOLab/SalmonMicrobialGenomeAtlas_SMGA), a genome-scale metabolic model of an organism or community that the file does not name: 18 reactions and 6 genes.

1. Hydrolysis of L-alanyl-L-aspartate
   L-alanyl-L-aspartate + H2O <=> L-alanine + L-aspartate  (cytosol)
   Genes: Aliivibrio_sp._A31_bc75__testmultiplegenomes.RAST.CDS.2485 or Aliivibrio_sp._A31_bc75__testmultiplegenomes.RAST.CDS.267 or Aliivibrio_sp._A31_bc75__testmultiplegenomes.RAST.CDS.528 or (Aliivibrio_sp._A31_bc75__testmultiplegenomes.RAST.CDS.2639 or Aliivibrio_sp._A31_bc75__testmultiplegenomes.RAST.CDS.2305) or Aliivibrio_sp._A31_bc75__testmultiplegenomes.RAST.CDS.267 or Aliivibrio_sp._A31_bc75__testmultiplegenomes.RAST.CDS.1266

2. Hydrolysis of L-alanyl-L-glutamine
   L-alanyl-L-glutamine + H2O <=> L-alanine + L-glutamine  (cytosol)
   Genes: Aliivibrio_sp._A31_bc75__testmultiplegenomes.RAST.CDS.2485 or Aliivibrio_sp._A31_bc75__testmultiplegenomes.RAST.CDS.267 or Aliivibrio_sp._A31_bc75__testmultiplegenomes.RAST.CDS.528 or (Aliivibrio_sp._A31_bc75__testmultiplegenomes.RAST.CDS.2639 or Aliivibrio_sp._A31_bc75__testmultiplegenomes.RAST.CDS.2305) or Aliivibrio_sp._A31_bc75__testmultiplegenomes.RAST.CDS.267 or Aliivibrio_sp._A31_bc75__testmultiplegenomes.RAST.CDS.1266

3. Hydrolysis of L-alanyl-L-glutamate
   L-alanyl-L-glutamate + H2O <=> L-alanine + L-glutamate  (cytosol)
   Genes: Aliivibrio_sp._A31_bc75__testmultiplegenomes.RAST.CDS.2485 or Aliivibrio_sp._A31_bc75__testmultiplegenomes.RAST.CDS.267 or Aliivibrio_sp._A31_bc75__testmultiplegenomes.RAST.CDS.528 or (Aliivibrio_sp._A31_bc75__testmultiplegenomes.RAST.CDS.2639 or Aliivibrio_sp._A31_bc75__testmultiplegenomes.RAST.CDS.2305) or Aliivibrio_sp._A31_bc75__testmultiplegenomes.RAST.CDS.267 or Aliivibrio_sp._A31_bc75__testmultiplegenomes.RAST.CDS.1266

4. Hydrolysis of L-alanylglycine
   L-alanylglycine + H2O <=> L-alanine + Glycine  (cytosol)
   Genes: Aliivibrio_sp._A31_bc75__testmultiplegenomes.RAST.CDS.2485 or Aliivibrio_sp._A31_bc75__testmultiplegenomes.RAST.CDS.267 or Aliivibrio_sp._A31_bc75__testmultiplegenomes.RAST.CDS.528 or (Aliivibrio_sp._A31_bc75__testmultiplegenomes.RAST.CDS.2305 or Aliivibrio_sp._A31_bc75__testmultiplegenomes.RAST.CDS.2639) or Aliivibrio_sp._A31_bc75__testmultiplegenomes.RAST.CDS.267 or Aliivibrio_sp._A31_bc75__testmultiplegenomes.RAST.CDS.1266

5. Hydrolysis of L-alanyl-L-histidine
   L-alanyl-L-histidine + H2O <=> L-alanine + L-histidine  (cytosol)
   Genes: Aliivibrio_sp._A31_bc75__testmultiplegenomes.RAST.CDS.2485 or Aliivibrio_sp._A31_bc75__testmultiplegenomes.RAST.CDS.267 or Aliivibrio_sp._A31_bc75__testmultiplegenomes.RAST.CDS.528 or (Aliivibrio_sp._A31_bc75__testmultiplegenomes.RAST.CDS.2639 or Aliivibrio_sp._A31_bc75__testmultiplegenomes.RAST.CDS.2305) or Aliivibrio_sp._A31_bc75__testmultiplegenomes.RAST.CDS.267 or Aliivibrio_sp._A31_bc75__testmultiplegenomes.RAST.CDS.1266

6. Hydrolysis of L-alanyl-L-leucine
   L-alanyl-L-leucine + H2O <=> L-alanine + L-leucine  (cytosol)
   Genes: Aliivibrio_sp._A31_bc75__testmultiplegenomes.RAST.CDS.2485 or Aliivibrio_sp._A31_bc75__testmultiplegenomes.RAST.CDS.267 or Aliivibrio_sp._A31_bc75__testmultiplegenomes.RAST.CDS.528 or (Aliivibrio_sp._A31_bc75__testmultiplegenomes.RAST.CDS.2639 or Aliivibrio_sp._A31_bc75__testmultiplegenomes.RAST.CDS.2305) or Aliivibrio_sp._A31_bc75__testmultiplegenomes.RAST.CDS.267 or Aliivibrio_sp._A31_bc75__testmultiplegenomes.RAST.CDS.1266

7. Hydrolysis of L-alanyl-L-threonine
   L-alanyl-L-threonine + H2O <=> L-alanine + L-threonine  (cytosol)
   Genes: Aliivibrio_sp._A31_bc75__testmultiplegenomes.RAST.CDS.2485 or Aliivibrio_sp._A31_bc75__testmultiplegenomes.RAST.CDS.267 or Aliivibrio_sp._A31_bc75__testmultiplegenomes.RAST.CDS.528 or (Aliivibrio_sp._A31_bc75__testmultiplegenomes.RAST.CDS.2305 or Aliivibrio_sp._A31_bc75__testmultiplegenomes.RAST.CDS.2639) or Aliivibrio_sp._A31_bc75__testmultiplegenomes.RAST.CDS.267 or Aliivibrio_sp._A31_bc75__testmultiplegenomes.RAST.CDS.1266

8. Hydrolysis of L-methionyl-L-alanine
   H2O + L-methionyl-L-alanine <=> L-alanine + L-methionine  (cytosol)
   Genes: Aliivibrio_sp._A31_bc75__testmultiplegenomes.RAST.CDS.2485 or Aliivibrio_sp._A31_bc75__testmultiplegenomes.RAST.CDS.267 or Aliivibrio_sp._A31_bc75__testmultiplegenomes.RAST.CDS.528 or (Aliivibrio_sp._A31_bc75__testmultiplegenomes.RAST.CDS.2305 or Aliivibrio_sp._A31_bc75__testmultiplegenomes.RAST.CDS.2639) or Aliivibrio_sp._A31_bc75__testmultiplegenomes.RAST.CDS.267 or Aliivibrio_sp._A31_bc75__testmultiplegenomes.RAST.CDS.1266

9. Hydrolysis of Glycyl-L-methionine
   Glycyl-L-methionine + H2O <=> Glycine + L-methionine  (cytosol)
   Genes: Aliivibrio_sp._A31_bc75__testmultiplegenomes.RAST.CDS.2485 or Aliivibrio_sp._A31_bc75__testmultiplegenomes.RAST.CDS.267 or Aliivibrio_sp._A31_bc75__testmultiplegenomes.RAST.CDS.528 or (Aliivibrio_sp._A31_bc75__testmultiplegenomes.RAST.CDS.2639 or Aliivibrio_sp._A31_bc75__testmultiplegenomes.RAST.CDS.2305) or Aliivibrio_sp._A31_bc75__testmultiplegenomes.RAST.CDS.267 or Aliivibrio_sp._A31_bc75__testmultiplegenomes.RAST.CDS.1266

10. Hydrolysis of Glycyl-L-asparagine
   Glycyl-L-asparagine + H2O <=> L-asparagine + Glycine  (cytosol)
   Genes: Aliivibrio_sp._A31_bc75__testmultiplegenomes.RAST.CDS.2485 or Aliivibrio_sp._A31_bc75__testmultiplegenomes.RAST.CDS.267 or Aliivibrio_sp._A31_bc75__testmultiplegenomes.RAST.CDS.528 or (Aliivibrio_sp._A31_bc75__testmultiplegenomes.RAST.CDS.2305 or Aliivibrio_sp._A31_bc75__testmultiplegenomes.RAST.CDS.2639) or Aliivibrio_sp._A31_bc75__testmultiplegenomes.RAST.CDS.267 or Aliivibrio_sp._A31_bc75__testmultiplegenomes.RAST.CDS.1266

11. Hydrolysis of Glycyl-L-aspartate
   Glycyl-L-aspartate + H2O <=> L-aspartate + Glycine  (cytosol)
   Genes: Aliivibrio_sp._A31_bc75__testmultiplegenomes.RAST.CDS.2485 or Aliivibrio_sp._A31_bc75__testmultiplegenomes.RAST.CDS.267 or Aliivibrio_sp._A31_bc75__testmultiplegenomes.RAST.CDS.528 or (Aliivibrio_sp._A31_bc75__testmultiplegenomes.RAST.CDS.2639 or Aliivibrio_sp._A31_bc75__testmultiplegenomes.RAST.CDS.2305) or Aliivibrio_sp._A31_bc75__testmultiplegenomes.RAST.CDS.267 or Aliivibrio_sp._A31_bc75__testmultiplegenomes.RAST.CDS.1266

12. Hydrolysis of Glycyl-L-glutamine
   Glycyl-L-glutamine + H2O <=> L-glutamine + Glycine  (cytosol)
   Genes: Aliivibrio_sp._A31_bc75__testmultiplegenomes.RAST.CDS.2485 or Aliivibrio_sp._A31_bc75__testmultiplegenomes.RAST.CDS.267 or Aliivibrio_sp._A31_bc75__testmultiplegenomes.RAST.CDS.528 or (Aliivibrio_sp._A31_bc75__testmultiplegenomes.RAST.CDS.2639 or Aliivibrio_sp._A31_bc75__testmultiplegenomes.RAST.CDS.2305) or Aliivibrio_sp._A31_bc75__testmultiplegenomes.RAST.CDS.267 or Aliivibrio_sp._A31_bc75__testmultiplegenomes.RAST.CDS.1266

13. Hydrolysis of Glycyl-L-glutamate
   Glycyl-L-glutamate + H2O <=> L-glutamate + Glycine  (cytosol)
   Genes: Aliivibrio_sp._A31_bc75__testmultiplegenomes.RAST.CDS.2485 or Aliivibrio_sp._A31_bc75__testmultiplegenomes.RAST.CDS.267 or Aliivibrio_sp._A31_bc75__testmultiplegenomes.RAST.CDS.528 or (Aliivibrio_sp._A31_bc75__testmultiplegenomes.RAST.CDS.2639 or Aliivibrio_sp._A31_bc75__testmultiplegenomes.RAST.CDS.2305) or Aliivibrio_sp._A31_bc75__testmultiplegenomes.RAST.CDS.267 or Aliivibrio_sp._A31_bc75__testmultiplegenomes.RAST.CDS.1266

14. Hydrolysis of Glycylleucine, EC 3.4.11.2
   Glycylleucine + H2O <=> Glycine + L-leucine  (cytosol)
   Genes: Aliivibrio_sp._A31_bc75__testmultiplegenomes.RAST.CDS.2485 or Aliivibrio_sp._A31_bc75__testmultiplegenomes.RAST.CDS.267 or Aliivibrio_sp._A31_bc75__testmultiplegenomes.RAST.CDS.528 or (Aliivibrio_sp._A31_bc75__testmultiplegenomes.RAST.CDS.2639 or Aliivibrio_sp._A31_bc75__testmultiplegenomes.RAST.CDS.2305) or Aliivibrio_sp._A31_bc75__testmultiplegenomes.RAST.CDS.267 or Aliivibrio_sp._A31_bc75__testmultiplegenomes.RAST.CDS.1266

15. Hydrolysis of Glycylphenylalanine, EC 3.4.11.2, 3.4.13
   Glycylphenylalanine + H2O <=> Glycine + L-phenylalanine  (cytosol)
   Genes: Aliivibrio_sp._A31_bc75__testmultiplegenomes.RAST.CDS.2485 or Aliivibrio_sp._A31_bc75__testmultiplegenomes.RAST.CDS.267 or Aliivibrio_sp._A31_bc75__testmultiplegenomes.RAST.CDS.528 or (Aliivibrio_sp._A31_bc75__testmultiplegenomes.RAST.CDS.2305 or Aliivibrio_sp._A31_bc75__testmultiplegenomes.RAST.CDS.2639) or Aliivibrio_sp._A31_bc75__testmultiplegenomes.RAST.CDS.267 or Aliivibrio_sp._A31_bc75__testmultiplegenomes.RAST.CDS.1266

16. Hydrolysis of Prolylglycine, EC 3.4.13.18
   Glycylproline + H2O <=> Glycine + L-proline  (cytosol)
   Genes: Aliivibrio_sp._A31_bc75__testmultiplegenomes.RAST.CDS.2485 or Aliivibrio_sp._A31_bc75__testmultiplegenomes.RAST.CDS.267 or Aliivibrio_sp._A31_bc75__testmultiplegenomes.RAST.CDS.528 or (Aliivibrio_sp._A31_bc75__testmultiplegenomes.RAST.CDS.2639 or Aliivibrio_sp._A31_bc75__testmultiplegenomes.RAST.CDS.2305) or Aliivibrio_sp._A31_bc75__testmultiplegenomes.RAST.CDS.267 or Aliivibrio_sp._A31_bc75__testmultiplegenomes.RAST.CDS.1266

17. Hydrolysis of Glycyl-L-tyrosine
   Glycyl-L-tyrosine + H2O <=> Glycine + L-tyrosine  (cytosol)
   Genes: Aliivibrio_sp._A31_bc75__testmultiplegenomes.RAST.CDS.2485 or Aliivibrio_sp._A31_bc75__testmultiplegenomes.RAST.CDS.267 or Aliivibrio_sp._A31_bc75__testmultiplegenomes.RAST.CDS.528 or (Aliivibrio_sp._A31_bc75__testmultiplegenomes.RAST.CDS.2305 or Aliivibrio_sp._A31_bc75__testmultiplegenomes.RAST.CDS.2639) or Aliivibrio_sp._A31_bc75__testmultiplegenomes.RAST.CDS.267 or Aliivibrio_sp._A31_bc75__testmultiplegenomes.RAST.CDS.1266

18. Gly-Cys aminopeptidase
   Gly-Cys + H2O => L-cysteine + Glycine  (cytosol)
   Genes: Aliivibrio_sp._A31_bc75__testmultiplegenomes.RAST.CDS.2485 or Aliivibrio_sp._A31_bc75__testmultiplegenomes.RAST.CDS.267 or Aliivibrio_sp._A31_bc75__testmultiplegenomes.RAST.CDS.528 or (Aliivibrio_sp._A31_bc75__testmultiplegenomes.RAST.CDS.2305 or Aliivibrio_sp._A31_bc75__testmultiplegenomes.RAST.CDS.2639) or Aliivibrio_sp._A31_bc75__testmultiplegenomes.RAST.CDS.267 or Aliivibrio_sp._A31_bc75__testmultiplegenomes.RAST.CDS.1266

Subsystem: Peptide metabolism